A KEGG organism pathway
Organism: Lysinibacillus sp. Ag94 (Prokaryotes > Bacteria > Bacilli > Lysinibacillus)
Genes are placed on KEGG's reference pathway by orthology. The organism may not use every step.
Only part of this genome's gene assignments is listed here.

## Reactions
L-Glutamate <=> Ammonia + 2-Oxoglutarate. L-Glutamate + NADP+ + H2O <=> 2-Oxoglutarate + Ammonia + NADPH + H+ (R00248, EC 1.4.1.4). Catalysed by glutamate dehydrogenase (NADP+): gdhA (MY533_07205).
L-Glutamate => L-Glutamine. ATP + L-Glutamate + Ammonia <=> ADP + Orthophosphate + L-Glutamine (R00253, EC 6.3.1.2). Catalysed by glutamine synthetase: glnA (MY533_05305), glnA (MY533_05725).
L-Glutamine => Ammonia + L-Glutamate. L-Glutamine + H2O <=> L-Glutamate + Ammonia (R00256, EC 3.5.1.2). Catalysed by phosphoribosylformylglycinamidine synthase subunit PurQ / glutaminase: purQ (MY533_19290).
2-Oxoglutaramate => 2-Oxoglutarate. 2-Oxoglutaramate + H2O <=> 2-Oxoglutarate + Ammonia (R00269, EC 3.5.1.3). Catalysed by omega-amidase: MY533_01525.
L-Glutamine => 5-Phosphoribosylamine. 5-Phosphoribosylamine + Diphosphate + L-Glutamate <=> L-Glutamine + 5-Phospho-alpha-D-ribose 1-diphosphate + H2O (R01072, EC 2.4.2.14). Catalysed by amidophosphoribosyltransferase: purF (MY533_19280).
(S)-1-Pyrroline-5-carboxylate <=> L-Glutamate. (S)-1-Pyrroline-5-carboxylate + NAD+ + 2 H2O <=> L-Glutamate + NADH + H+ (R00707, EC 1.2.1.88). Catalysed by 1-pyrroline-5-carboxylate dehydrogenase: pruA (MY533_17590).
(S)-1-Pyrroline-5-carboxylate <=> L-Glutamate. (S)-1-Pyrroline-5-carboxylate + NADP+ + 2 H2O <=> L-Glutamate + NADPH + H+ (R00708, EC 1.2.1.88). Catalysed by 1-pyrroline-5-carboxylate dehydrogenase: pruA.
Pyruvate => L-Alanine. L-Alanine + NAD+ + H2O <=> Pyruvate + Ammonia + NADH + H+ (R00396, EC 1.4.1.1). Catalysed by alanine dehydrogenase: ald (MY533_13215), ald (MY533_16900).
2-Oxosuccinamate => Oxaloacetate. 2-Oxosuccinamate + H2O <=> Oxaloacetate + Ammonia (R00348, EC 3.5.1.3). Catalysed by omega-amidase: MY533_01525.
L-Aspartate => Oxaloacetate. L-Aspartate + H2O + Oxygen <=> Oxaloacetate + Ammonia + Hydrogen peroxide (R00357, EC 1.4.3.16). Catalysed by L-aspartate oxidase: nadB (MY533_17520).
L-Aspartate => Fumarate. L-Aspartate <=> Fumarate + Ammonia (R00490, EC 4.3.1.1). Catalysed by aspartate ammonia-lyase: aspA (MY533_10075).
L-Aspartate <=> D-Aspartate (R00491, EC 5.1.1.13). Catalysed by aspartate racemase: MY533_19005.
L-Aspartate <=> L-Asparagine. ATP + L-Aspartate + L-Glutamine + H2O <=> AMP + Diphosphate + L-Asparagine + L-Glutamate (R00578, EC 6.3.5.4). Catalysed by asparagine synthase (glutamine-hydrolysing): asnB (MY533_00040), asnB (MY533_17205).
N6-(1,2-Dicarboxyethyl)-AMP => Fumarate. N6-(1,2-Dicarboxyethyl)-AMP <=> Fumarate + AMP (R01083, EC 4.3.2.2). Catalysed by adenylosuccinate lyase: purB (MY533_19305).

This pathway is Alanine, aspartate and glutamate metabolism - Lysinibacillus sp. Ag94.
KEGG pathway lyq00250
Class: Metabolism > Amino acid metabolism
